Butanoate metabolism in Streptococcus agalactiae STIR CD 21
Subsystem of AGORA2 Streptococcus agalactiae STIR CD 21, a genome-scale metabolic model of Streptococcus agalactiae STIR CD 21, version 2.01. It holds 5 reactions and 10 genes.

reaction | equation | compartment | EC | gene rule | PMID
ACLDC: acetolactate decarboxylase | (S)-2-Acetolactate + H+ => (R)-Acetoin + CO2 | cytosol | 4.1.1.5 | SAG0125_RS112275 or WP_000005475.1 | -
ACTNDH: acetoin dehydrogenase complex | (R)-Acetoin + CoA + NAD+ <=> Acetaldehyde + Acetyl-CoA + H+ + NADH | cytosol | 2.3.1.190 | SAG0125_RS118960 and SAG0125_RS118965 and SAG0125_RS118950 and SAG0125_RS118955 | -
BTDD_RR: R R butanediol dehydrogenase | R R 2 3 Butanediol + NAD+ <=> (R)-Acetoin + H+ + NADH | cytosol | 1.1.1.4 | SAG0125_RS120600 | -
PHPB2i: acetoacetyl-CoA reductase reversible | Acetoacetyl-CoA + H+ + NADPH => (S)-3-hydroxybutanoyl-CoA(4-) + NADP+ | cytosol | - | (WP_000153116.1 or SAG0125_RS120365) or (WP_000153116.1 or SAG0125_RS120365) | -
SSALxr: succinate-semialdehyde dehydrogenase (NAD), reversible | H2O + NAD+ + Succinic semialdehyde <=> 2 H+ + NADH + Succinate | cytosol | 1.2.1.16, 1.2.1.24 | SAG0125_RS116750 | -